One subsystem of filtered-Reactions.tbl (DriesClose/Validation-PaRMMoSaHN), a genome-scale metabolic model of an organism or community that the file does not name: 7 reactions and 3 genes.

1. L-Aspartate:2-oxoglutarate aminotransferase, EC 2.6.1.1
   2-Oxoglutarate + L-Aspartate <=> L-Glutamate + Oxaloacetate  (cytosol)
   Genes: EABAIN_00200 or EABAIN_00975 or EABAIN_10010

2. L-Phenylalanine:2-oxoglutarate aminotransferase, EC 2.6.1.1, 2.6.1.57, 2.6.1.27
   2-Oxoglutarate + L-Phenylalanine <=> L-Glutamate + Phenylpyruvate  (cytosol)
   Genes: EABAIN_00200 or EABAIN_00975 or EABAIN_10010

3. L-Tyrosine:2-oxoglutarate aminotransferase, EC 2.6.1.1
   2-Oxoglutarate + L-Tyrosine <=> L-Glutamate + p-hydroxyphenylpyruvate  (cytosol)
   Genes: EABAIN_00200 or EABAIN_00975 or EABAIN_10010

4. L-Cysteine:2-oxoglutarate aminotransferase, EC 2.6.1.1
   2-Oxoglutarate + L-Cysteine <=> L-Glutamate + Mercaptopyruvate  (cytosol)
   Genes: EABAIN_00200 or EABAIN_00975 or EABAIN_10010

5. L-Cysteate:2-oxoglutarate aminotransferase, EC 2.6.1.1
   2-Oxoglutarate + L-Cysteate <=> L-Glutamate + 3-Sulfopyruvate  (cytosol)
   Genes: EABAIN_00200 or EABAIN_00975 or EABAIN_10010

6. 3-Sulfino-L-alanine:2-oxoglutarate aminotransferase, EC 2.6.1.1
   2-Oxoglutarate + 3-Sulfinoalanine <=> L-Glutamate + 3-Sulfinopyruvate  (cytosol)
   Genes: EABAIN_00200 or EABAIN_00975 or EABAIN_10010

7. L-erythro-4-Hydroxyglutamate:2-oxoglutarate aminotransferase, EC 2.6.1.1
   2-Oxoglutarate + (2S,4R)-2-amino-4-hydroxypentanedioate <=> L-Glutamate + (2R)-2-hydroxy-4-oxopentanedioate  (cytosol)
   Genes: EABAIN_00200 or EABAIN_00975 or EABAIN_10010

Genes: EABAIN_00200, EABAIN_00975, EABAIN_10010

Subsystem: L-aspartate biosynthesis